Carotenoid biosynthesis in Cystobacter fuscus
Subsystem of Cystobacter fuscus strain DSM 52655 (danielriosgarza/state_of_the_art_gapfilling), a genome-scale metabolic model of Cystobacter fuscus. It holds 3 reactions and 1 gene.
The model file names no subsystems; reactions are grouped by the subsystem or pathway that their identifiers have in BiGG, VMH, KEGG or MetaCyc, so a group may be only a fragment of its pathway.

1. Geranylgeranyl-diphosphate:geranylgeranyl-diphosphate geranylgeranyltransferase, EC 2.5.1.32, 2.5.1.99
   2 Geranylgeranyl diphosphate -> PPi + H+ + Prephytoene diphosphate  (cytosol)
   Genes: 43_._3_._peg_._1247

2. prephytoene diphosphate:geranylgeranyl-diphosphate geranylgeranyltransferase, EC 2.5.1.32
   Prephytoene diphosphate -> PPi + H+ + 15-cis-Phytoene  (cytosol)
   Genes: 43_._3_._peg_._1247

3. prephytoene diphosphate:geranylgeranyl-diphosphate geranylgeranyltransferase, EC 2.5.1.32
   Prephytoene diphosphate -> PPi + H+ + Phytoene  (cytosol)
   Genes: 43_._3_._peg_._1247